One subsystem of AGORA2 Enterococcus faecium UAA1007, a genome-scale metabolic model of Enterococcus faecium UAA1007, version 2.01: 57 reactions and 26 genes.

1. CDP-glycerol polyglycerophosphate glycerophosphotransferase
   N-Acetyl-beta-D-mannosaminyl-1,4-N-acetyl-D- glucosaminyldiphosphoundecaprenol + 45 CDPglycerol ⇌ 45 CMP + 45 H+ + Prenol-45n teichoic acid  (cytosol)

2. D-alanine-polyphosphoribitol ligase
   45 D-alanine + 45 ATP + Prenol-45n teichoic acid → 45 AMP + 45 H2O + 45 Diphosphate + Prenol-45n teichoic acid-alanine substituted  (cytosol)
   Genes: (U9M_RS16110 or U9M_RS16105) and U9M_RS16090 and U9M_RS16100 and U9M_RS16095

3. Teichoic acid D-alanine substituted export
   Peptidoglycan polymer (n-1 subunits) + Prenol-45n teichoic acid-alanine substituted ⇌ glycerol teichoic acid (n=45), linked, D-ala substituted + Undecaprenyl phosphate  (cytosol)
   Genes: U9M_RS15400 and (U9M_RS04615 or U9M_RS15395)

4. UDP-N-acetylglucosamine:undecaprenylphosphate N-acetylglucosamine -1-phosphate transferase, EC 2.7.8.33
   UDP-N-acetyl-alpha-D-glucosamine(2-) + Undecaprenyl phosphate → UMP + Undecaprenyl diphospho N-acetyl-glucosamine  (cytosol)
   Genes: U9M_RS15450

5. Minor teichoic acid synthesis (n=30)
   H2O + 30 UDP-N-acetyl-D-galactosamine(2-) + 30 UDPglucose ⇌ minor teichoic acid (acetylgalactosamine glucose phosphate, n=30) + 30 UDP + 30 UMP  (cytosol)

6. phospho-N-acetylmuramoyl-pentapeptide-transferase (gamma-glutamate), EC 2.7.8.13
   UDP-N-acetylmuramoyl-L-alanyl-gamma-D-glutamyl-L-lysyl-D-alanyl-D-alanine + Undecaprenyl phosphate → Undecaprenyl-diphospho-N-acetylmuramoyl-L-alanyl-gamma-D-glutamyl-L-lysyl-D-alanyl-D-alanine + UMP  (cytosol)
   Genes: U9M_RS15900

7. UDP-N-acetylglucosamine-N-acetylmuramyl-(pentapeptide)pyrophosphoryl-undecaprenol N-acetylglucosamine transferase, EC 2.4.1.227
   Undecaprenyl-diphospho-N-acetylmuramoyl-L-alanyl-gamma-D-glutamyl-L-lysyl-D-alanyl-D-alanine + UDP-N-acetyl-alpha-D-glucosamine(2-) → H+ + Undecaprenyl-diphospho-N-acetylmuramoyl-(N-acetylglucosamine)-L-alanyl-gamma-D-glutamyl-L-lysyl-D-alanyl-D-alanine + UDP  (cytosol)
   Genes: U9M_RS15890

8. glutamine synthetase (uaaGgla), EC 6.3.1.2
   ATP + Ammonium + Undecaprenyl-diphospho-N-acetylmuramoyl-(N-acetylglucosamine)-L-alanyl-gamma-D-glutamyl-L-lysyl-D-alanyl-D-alanine → ADP + H+ + phosphate + Undecaprenyl-diphospho-N-acetylmuramoyl-(N-acetylglucosamine)-L-alanyl-D-isoglutaminyl-L-lysyl-D-alanyl-D-alanine  (cytosol)
   Genes: U9M_RS16270

9. phospho-N-acetylmuramoyl-pentapeptide-transferase (meso-2,6-diaminopimelate), EC 2.7.8.13
   Undecaprenyl phosphate + UDP-N-acetylmuramoyl-L-alanyl-D-glutamyl-meso-2,6-diaminopimeloyl-D-alanyl-D-alanine → Undecaprenyl-diphospho-N-acetylmuramoyl-L-alanyl-D-glutamyl-meso-2,6-diaminopimeloyl-D-alanyl-D-alanine + UMP  (cytosol)
   Genes: U9M_RS15900

10. UDP-N-acetylglucosamine-N-acetylmuramyl-(pentapeptide)pyrophosphoryl-undecaprenol N-acetylglucosamine transferase, EC 2.4.1.227
   UDP-N-acetyl-alpha-D-glucosamine(2-) + Undecaprenyl-diphospho-N-acetylmuramoyl-L-alanyl-D-glutamyl-meso-2,6-diaminopimeloyl-D-alanyl-D-alanine → H+ + Undecaprenyl-diphospho-N-acetylmuramoyl-(N-acetylglucosamine)-L-ala-D-glu-meso-2,6-diaminopimeloyl-D-ala-D-ala + UDP  (cytosol)
   Genes: U9M_RS15890

11. glutamine synthetase (uaagmda), EC 6.3.1.2
   ATP + Ammonium + Undecaprenyl-diphospho-N-acetylmuramoyl-(N-acetylglucosamine)-L-ala-D-glu-meso-2,6-diaminopimeloyl-D-ala-D-ala → ADP + H+ + phosphate + Undecaprenyl-diphospho-N-acetylmuramoyl-(N-acetylglucosamine)-L-alanyl-D-glutaminyl-meso-2,6-diaminopimeloyl-D-alanyl-D-alanine  (cytosol)
   Genes: U9M_RS16270

12. Peptidoglycan subunit synthesis
   Peptidoglycan polymer (n-1 subunits) + H+ + Undecaprenyl-diphospho-N-acetylmuramoyl-(N-acetylglucosamine)-L-ala-D-glu-meso-2,6-diaminopimeloyl-D-ala-D-ala → Peptidoglycan polymer (n subunits) + CO2 + Undecaprenyl diphosphate  (cytosol)
   Genes: U9M_RS13275 or U9M_RS07940 or U9M_RS10605

13. undecaprenyl-diphosphatase, EC 3.6.1.27
   H2O + Undecaprenyl diphosphate → H+ + phosphate + Undecaprenyl phosphate  (cytosol)
   Genes: U9M_RS10970

14. Teichoic acid glucose substituted export
   Peptidoglycan polymer (n-1 subunits) + Prenol-45n teichoic acid-glucose substituted ⇌ glycerol teichoic acid (n=45), linked, glucose substituted + Undecaprenyl phosphate  (cytosol)
   Genes: (U9M_RS04615 or U9M_RS15395) and U9M_RS15400

15. Teichoic acid unsubstituted export
   Peptidoglycan polymer (n-1 subunits) + Prenol-45n teichoic acid ⇌ glycerol teichoic acid (n=45), linked, unsubstituted + Undecaprenyl phosphate  (cytosol)
   Genes: U9M_RS15400 and (U9M_RS15395 or U9M_RS04615)

16. Polyglycerol-phosphate alpha-glucosyltransferase
   Prenol-45n teichoic acid + 45 UDPglucose ⇌ 45 H+ + Prenol-45n teichoic acid-glucose substituted + 45 UDP  (cytosol)

17. glucosamine-1-phosphate N-acetyltransferase, EC 2.3.1.157
   Acetyl-CoA + D-Glucosamine 1-phosphate → N-Acetyl-D-glucosamine 1-phosphate + CoA + H+  (cytosol)
   Genes: 1158545.3.665_5_4.peg

18. glutamine synthetase (uaaAgld), EC 6.3.1.2
   ATP + Ammonium + Undecaprenyl-diphospho-N-acetylmuramoyl-(N-acetylglucosamine)-L-alanyl-D-glutamyl-L-lysyl-D-alanyl-D-alanine → ADP + H+ + phosphate + Undecaprenyl-diphospho-N-acetylmuramoyl-(N-acetylglucosamine)-L-alanyl-D-glutaminyl-L-lysyl-D-alanyl-D-alanine  (cytosol)
   Genes: U9M_RS16270

19. Hexadecanoyl(palmitoyl)-glycerol-3-phosphate O-acyltransferase
   Glycerol 3-phosphate + fa6coa,Iso-C16:0 CoA Isohexadecanoyl-CoA ⇌ 1-hexadecanoyl-sn-glycerol 3-phosphate + CoA  (cytosol)
   Genes: U9M_RS05875 and U9M_RS11495

20. isoheptadecanoyl-UDP-glucosyltransferase (monoglucosyl)
   1,2-Diisoheptadecanoyl-sn-glycerol + UDPglucose ⇌ H+ + Monoglucosyl-1,2 diisoheptadecanoylglycerol + UDP  (cytosol)

21. isoheptadecanoyl-UDP-glucosyltransferase (diglucosyl)
   Monoglucosyl-1,2 diisoheptadecanoylglycerol + UDPglucose ⇌ Diglucosyl-1,2 diisoheptadecanoylglycerol + H+ + UDP  (cytosol)

22. isoheptadecanoyl-lipoteichoic acid synthesis (n=24), linked, unsubstituted, EC 2.7.8.12
   24 CDPglycerol + Diglucosyl-1,2 diisoheptadecanoylglycerol ⇌ 24 CMP + 24 H+ + Isoheptadecanoyllipoteichoic acid (n=24), linked, unsubstituted  (cytosol)

23. Isoheptadecanoyl-lipoteichoic acid synthesis n=24 linked glucose substituted
   Isoheptadecanoyllipoteichoic acid (n=24), linked, unsubstituted + 24 UDPglucose ⇌ 24 H+ + Isoheptadecanoyllipoteichoic acid (n=24), linked, glucose substituted + 24 UDP  (cytosol)

24. Isoheptadecanoyl-lipoteichoic acid synthesis n=24 unlinked D-alanine substituted
   24 D-alanine + 24 ATP + Isoheptadecanoyllipoteichoic acid (n=24), linked, unsubstituted → 24 AMP + 24 H2O + Isoheptadecanoyllipoteichoic acid (n=24), linked, D-alanine substituted + 24 Diphosphate  (cytosol)
   Genes: U9M_RS16090

25. isoheptadecanoyl-lipoteichoic acid synthesis (n=24), linked, N-acetylglucosamine substituted, EC 2.7.8.-
   Isoheptadecanoyllipoteichoic acid (n=24), linked, unsubstituted + 24 UDP-N-acetyl-alpha-D-glucosamine(2-) ⇌ 24 H+ + Isoheptadecanoyllipoteichoic acid (n=24), linked, N-acetyl-D-glucosamine + 24 UDP  (cytosol)
   Genes: U9M_RS15450

26. phosphoglucosamine mutase, EC 5.4.2.10
   D-Glucosamine 1-phosphate ⇌ D-Glucosamine 6-phosphate  (cytosol)
   Genes: 1158545.3.2497_3.peg or 1158545.3.817_3.peg

27. Stearoyl-glycerol-3-phosphate O-acyltransferase
   Glycerol 3-phosphate + Stearoyl-CoA (n-C18:0CoA) → 1-octadecanoyl-sn-glycerol 3-phosphate + CoA  (cytosol)
   Genes: U9M_RS11495 and U9M_RS05875

28. Stearoyl-UDP-glucosyltransferase monoglucosyl
   1,2-Diacyl-sn-glycerol (dioctadecanoyl, n-C18:0) + UDPglucose → H+ + Monoglucosyl-1,2 distearoylglycerol + UDP  (cytosol)

29. Stearoyl-UDP-glucosyltransferase diglucosyl
   Monoglucosyl-1,2 distearoylglycerol + UDPglucose → Diglucosyl-1,2 distearoylglycerol + H+ + UDP  (cytosol)

30. stearoyl-lipoteichoic acid synthesis (n=24), linked, unsubstituted, EC 2.7.8.12
   24 CDPglycerol + Diglucosyl-1,2 distearoylglycerol ⇌ 24 CMP + 24 H+ + Stearoyllipoteichoic acid (n=24), linked, unsubstituted  (cytosol)

31. Stearoyl-lipoteichoic acsd synthesis n=24 linked glucose substituted
   Stearoyllipoteichoic acid (n=24), linked, unsubstituted + 24 UDPglucose ⇌ 24 H+ + Stearoyllipoteichoic acid (n=24), linked, glucose substituted + 24 UDP  (cytosol)

32. Stearoyl-lipoteichoic acid synthesis n=24 unlinked D-alanine substituted
   24 D-alanine + 24 ATP + Stearoyllipoteichoic acid (n=24), linked, unsubstituted → 24 AMP + 24 H2O + 24 Diphosphate + Stearoyllipoteichoic acid (n=24), linked, D-alanine substituted  (cytosol)
   Genes: U9M_RS16090

33. stearoyl-lipoteichoic acid synthesis (n=24), linked, N-acetylglucosamine substituted, EC 2.7.8.-
   Stearoyllipoteichoic acid (n=24), linked, unsubstituted + 24 UDP-N-acetyl-alpha-D-glucosamine(2-) ⇌ 24 H+ + Stearoyllipoteichoic acid (n=24), linked, N-acetyl-D-glucosamine + 24 UDP  (cytosol)
   Genes: U9M_RS15450

34. Tetradecanoyl-CoA(myristoyl)-glycerol-3-phosphate O-acyltransferase
   Glycerol 3-phosphate + Tetradecanoyl-CoA (n-C14:0CoA) ⇌ 1-tetradecanoyl-sn-glycerol 3-phosphate + CoA  (cytosol)
   Genes: U9M_RS11495 and U9M_RS05875

35. DTDP-4-Dehydrorhamnose 3, 5-Epimerase, EC 5.1.3.13
   dTDP-4-dehydro-6-deoxy-alpha-D-glucose(2-) → dTDP-4-dehydro-6-deoxy-L-mannose(2-)  (cytosol)
   Genes: U9M_RS15425

36. anteisoheptadecanoyl-lipoteichoic acid synthesis (n=24), linked, unsubstituted, EC 2.7.8.12
   24 CDPglycerol + Diglucosyl-1,2 dianteisoheptadecanoylglycerol ⇌ Anteisoheptadecanoyllipoteichoic acid (n=24), linked, unsubstituted + 24 CMP + 24 H+  (cytosol)

37. Anteisoheptadecanoyl-lipoteichoic acid synthesis n=24 linked glucose substituted
   Anteisoheptadecanoyllipoteichoic acid (n=24), linked, unsubstituted + 24 UDPglucose ⇌ Anteisoheptadecanoyllipoteichoic acid (n=24), linked, glucose substituted + 24 H+ + 24 UDP  (cytosol)

38. Anteisoheptadecanoyl-lipoteichoic acid synthesis n=24 unlinked D-alanine substituted
   Anteisoheptadecanoyllipoteichoic acid (n=24), linked, unsubstituted + 24 D-alanine + 24 ATP → Anteisoheptadecanoyllipoteichoic acid (n=24), linked, D-alanine substituted + 24 AMP + 24 H2O + 24 Diphosphate  (cytosol)
   Genes: U9M_RS16090

39. anteisoheptadecanoyl-lipoteichoic acid synthesis (n=24), linked, N-acetylglucosamine substituted, EC 2.7.8.-
   Anteisoheptadecanoyllipoteichoic acid (n=24), linked, unsubstituted + 24 UDP-N-acetyl-alpha-D-glucosamine(2-) ⇌ Anteisoheptadecanoyllipoteichoic acid (n=24), linked, N-acetyl-D-glucosamine + 24 H+ + 24 UDP  (cytosol)
   Genes: U9M_RS15450

40. Myristoyl-lipoteichoic acid synthesis n=24 unlinked D-alanine substituted
   24 D-alanine + 24 ATP + Myristoyllipoteichoic acid (n=24), linked, unsubstituted → 24 AMP + 24 H2O + Myristoyllipoteichoic acid (n=24), linked, D-alanine substituted + 24 Diphosphate  (cytosol)
   Genes: U9M_RS16090

41. Palmitoyl-lipoteichoic acid synthesis n=24 unlinked D-alanine substituted
   24 D-alanine + 24 ATP + Palmitoyllipoteichoic acid (n=24), linked, unsubstituted → 24 AMP + 24 H2O + Palmitoyllipoteichoic acid (n=24), linked, D-alanine substituted + 24 Diphosphate  (cytosol)
   Genes: U9M_RS16090

42. Anteisopentadecanoyl-lipoteichoic acid synthesis n=24 unlinked D-alanine substituted
   Anteisopentadecanoyllipoteichoic acid (n=24), linked, unsubstituted + 24 D-alanine + 24 ATP → Anteisopentadecanoyllipoteichoic acid (n=24), linked, D-alanine substituted + 24 AMP + 24 H2O + 24 Diphosphate  (cytosol)
   Genes: U9M_RS16090

43. Isotetradecanoyl-lipoteichoic acid synthesis n=24 unlinked D-alanine substituted
   24 D-alanine + 24 ATP + Isotetradecanoyllipoteichoic acid (n=24), linked, unsubstituted → 24 AMP + 24 H2O + Isotetradecanoyllipoteichoic acid (n=24), linked, D-alanine substituted + 24 Diphosphate  (cytosol)
   Genes: U9M_RS16090

44. Isopentadecanoyl-lipoteichoic acid synthesis n=24 unlinked D-alanine substituted
   24 D-alanine + 24 ATP + Isopentadecanoyllipoteichoic acid (n=24), linked, unsubstituted → 24 AMP + 24 H2O + Isopentadecanoyllipoteichoic acid (n=24), linked, D-alanine substituted + 24 Diphosphate  (cytosol)
   Genes: U9M_RS16090

45. Isohexadecanoyl-lipoteichoic acid synthesis n=24 unlinked D-alanine substituted
   24 D-alanine + 24 ATP + Isohexadecanoyllipoteichoic acid (n=24), linked, unsubstituted → 24 AMP + 24 H2O + Isohexadecanoyllipoteichoic acid (n=24), linked, D-alanine substituted + 24 Diphosphate  (cytosol)
   Genes: U9M_RS16090

46. myristoyl-lipoteichoic acid synthesis (n=24), linked, N-acetylglucosamine substituted, EC 2.7.8.-
   Myristoyllipoteichoic acid (n=24), linked, unsubstituted + 24 UDP-N-acetyl-alpha-D-glucosamine(2-) ⇌ 24 H+ + Myristoyllipoteichoic acid (n=24), linked, N-acetyl-D-glucosamine + 24 UDP  (cytosol)
   Genes: U9M_RS15450

47. palmitoyl-lipoteichoic acid synthesis (n=24), linked, N-acetylglucosamine substituted, EC 2.7.8.-
   Palmitoyllipoteichoic acid (n=24), linked, unsubstituted + 24 UDP-N-acetyl-alpha-D-glucosamine(2-) ⇌ 24 H+ + Palmitoyllipoteichoic acid (n=24), linked, N-acetyl-D-glucosamine + 24 UDP  (cytosol)
   Genes: U9M_RS15450

48. anteisopentadecanoyl-lipoteichoic acid synthesis (n=24), linked, N-acetylglucosamine substituted, EC 2.7.8.-
   Anteisopentadecanoyllipoteichoic acid (n=24), linked, unsubstituted + 24 UDP-N-acetyl-alpha-D-glucosamine(2-) ⇌ Anteisopentadecanoyllipoteichoic acid (n=24), linked, N-acetyl-D-glucosamine + 24 H+ + 24 UDP  (cytosol)
   Genes: U9M_RS15450

49. isotetradecanoyl-lipoteichoic acid synthesis (n=24), linked, N-acetylglucosamine substituted, EC 2.7.8.-
   Isotetradecanoyllipoteichoic acid (n=24), linked, unsubstituted + 24 UDP-N-acetyl-alpha-D-glucosamine(2-) ⇌ 24 H+ + Isotetradecanoyllipoteichoic acid (n=24), linked, N-acetyl-D-glucosamine + 24 UDP  (cytosol)
   Genes: U9M_RS15450

50. isopentadecanoyl-lipoteichoic acid synthesis (n=24), linked, N-acetylglucosamine substituted, EC 2.7.8.-
   Isopentadecanoyllipoteichoic acid (n=24), linked, unsubstituted + 24 UDP-N-acetyl-alpha-D-glucosamine(2-) ⇌ 24 H+ + Isopentadecanoyllipoteichoic acid (n=24), linked, N-acetyl-D-glucosamine + 24 UDP  (cytosol)
   Genes: U9M_RS15450

51. isohexadecanoyl-lipoteichoic acid synthesis (n=24), linked, N-acetylglucosamine substituted, EC 2.7.8.-
   Isohexadecanoyllipoteichoic acid (n=24), linked, unsubstituted + 24 UDP-N-acetyl-alpha-D-glucosamine(2-) ⇌ 24 H+ + Isohexadecanoyllipoteichoic acid (n=24), linked, N-acetyl-D-glucosamine + 24 UDP  (cytosol)
   Genes: U9M_RS15450

52. UDP-N-acetylenolpyruvoylglucosamine reductase, EC 1.1.1.158
   H+ + NADPH + UDP-N-acetyl-3-O-(1-carboxyvinyl)-D-glucosamine → NADP+ + UDP-N-acetylmuramate  (cytosol)
   Genes: U9M_RS16430

53. UDP-N-acetylmuramoyl-L-alanine synthetase, EC 6.3.2.8
   L-alanine + ATP + UDP-N-acetylmuramate → ADP + H+ + phosphate + UDP-N-acetylmuramoyl-L-alanine  (cytosol)
   Genes: U9M_RS09480

54. UDP-N-acetylmuramoyl-L-alanyl-D-glutamate synthetase, EC 6.3.2.9
   ATP + D-Glutamate + UDP-N-acetylmuramoyl-L-alanine → ADP + H+ + phosphate + UDP-N-acetylmuramoyl-L-alanyl-D-glutamate  (cytosol)
   Genes: U9M_RS15895

55. UDP-N-acetylmuramoyl-L-alanyl-D-glutamyl-meso-2,6-diaminopimelate synthetase, EC 6.3.2.13
   meso-2,6-Diaminoheptanedioate + ATP + UDP-N-acetylmuramoyl-L-alanyl-D-glutamate → ADP + H+ + phosphate + UDP-N-acetylmuramoyl-L-alanyl-D-gamma-glutamyl-meso-2,6-diaminopimelate  (cytosol)

56. UDP-N-acetylmuramoyl-L-alanyl-D-glutamyl-meso-2,6-diaminopimeloyl-D-alanyl-D-alanine synthetase, EC 6.3.2.15
   D-Alanyl-D-alanine + ATP + UDP-N-acetylmuramoyl-L-alanyl-D-gamma-glutamyl-meso-2,6-diaminopimelate → ADP + H+ + phosphate + UDP-N-acetylmuramoyl-L-alanyl-D-glutamyl-meso-2,6-diaminopimeloyl-D-alanyl-D-alanine  (cytosol)

57. Undecaprenyl diphosphate synthase, EC 2.5.1.31
   Farnesyl diphosphate + 8 Isopentenyl diphosphate → 8 Diphosphate + Undecaprenyl diphosphate  (cytosol)
   Genes: U9M_RS08925

Subsystem: Cell wall biosynthesis